One subsystem of flattened_model_test (manuelgloeckler/ncmw), a genome-scale metabolic model of an organism or community that the file does not name: 12 reactions.

reaction | equation | compartment | EC | gene rule | PMID
maltoseMaltotriose transport via diffusion (extracellular to periplasm) irreversible | Maltose_C12H22O11 [b] → Maltose_C12H22O11 [extraorganism] | several | - | - | - Closed in the default model.
1,4-alpha-D-glucan transport via diffusion (extracellular to periplasm) irreversible | 1,4-alpha-D-glucan_C36H62O31 [b] → 1,4-alpha-D-glucan_C36H62O31 [extraorganism] | several | - | - | - Closed in the default model.
maltopentaoseMaltotriose transport via diffusion (extracellular to periplasm) irreversible | Maltopentaose_C30H52O26 [b] → Maltopentaose_C30H52O26 [extraorganism] | several | - | - | - Closed in the default model.
maltohexaose transport via diffusion (extracellular to periplasm) irreversible | Maltohexaose_C36H62O31 [b] → Maltohexaose_C36H62O31 [extraorganism] | several | - | - | - Closed in the default model.
maltotetraoseMaltotriose transport via diffusion (extracellular to periplasm) irreversible | Maltotetraose_C24H42O21 [b] → Maltotetraose_C24H42O21 [extraorganism] | several | - | - | - Closed in the default model.
Maltotriose transport via diffusion (extracellular to periplasm) irreversible | Maltotriose_C18H32O16 [b] → Maltotriose_C18H32O16 [extraorganism] | several | - | - | - Closed in the default model.
maltoseMaltotriose transport via diffusion (extracellular to periplasm) irreversible | Maltose_C12H22O11 [b] → Maltose_C12H22O11 [extraorganism] | several | - | - | - Closed in the default model.
1,4-alpha-D-glucan transport via diffusion (extracellular to periplasm) irreversible | 1,4-alpha-D-glucan_C36H62O31 [b] → 1,4-alpha-D-glucan_C36H62O31 [extraorganism] | several | - | - | - Closed in the default model.
maltopentaoseMaltotriose transport via diffusion (extracellular to periplasm) irreversible | Maltopentaose_C30H52O26 [b] → Maltopentaose_C30H52O26 [extraorganism] | several | - | - | - Closed in the default model.
maltohexaose transport via diffusion (extracellular to periplasm) irreversible | Maltohexaose_C36H62O31 [b] → Maltohexaose_C36H62O31 [extraorganism] | several | - | - | - Closed in the default model.
maltotetraoseMaltotriose transport via diffusion (extracellular to periplasm) irreversible | Maltotetraose_C24H42O21 [b] → Maltotetraose_C24H42O21 [extraorganism] | several | - | - | - Closed in the default model.
Maltotriose transport via diffusion (extracellular to periplasm) irreversible | Maltotriose_C18H32O16 [b] → Maltotriose_C18H32O16 [extraorganism] | several | - | - | - Closed in the default model.

Subsystem: Maltose and Maltopentaose and Maltotetraose and Maltotriose/Exchange